Central Metabolism in an organism or community that the file does not name
Subsystem of Caulo_base (Unsaif/metabolic_modelling_advancements), a genome-scale metabolic model of an organism or community that the file does not name. It holds 3 reactions and 6 genes.
The model file names no subsystems; reactions are grouped by the subsystem or pathway that their identifiers have in BiGG, VMH, KEGG or MetaCyc, so a group may be only a fragment of its pathway.

1. Inositol 2-dehydrogenase (INS2D), EC 1.1.1.18
   Myo-Inositol + Nicotinamide adenine dinucleotide => H+ + Nicotinamide adenine dinucleotide - reduced + 2-Inosose  (cytosol)
   Genes: YP_002516656.3 or YP_002516727.1

2. 3-oxoacid CoA-transferase (Succinyl-CoA: acetoacetate) (OCOAT1), EC 2.8.3.5
   Acetoacetate + Succinyl-CoA => Acetoacetyl-CoA + Succinate  (cytosol)
   Genes: YP_002515581.1 or YP_002517862.1 or (YP_002515581.1 and YP_002515582.1) or (YP_002515581.1 and YP_002517862.1)

3. Pyruvate,phosphate dikinase. (PPDK), EC 2.7.9.1
   ATP + Phosphate + Pyruvate => AMP + H+ + Phosphoenolpyruvate + Diphosphate  (cytosol)
   Genes: YP_002516911.1